One subsystem of Aliivibrio_salmonicida_A_A25_bc69_testmultiplegenomes (TheMEMOLab/SalmonMicrobialGenomeAtlas_SMGA), a genome-scale metabolic model of Aliivibrio salmonicida: 3 reactions and 5 genes.

- 2 H+ + 2 superoxide → Hydrogen peroxide + O2 in the cytosol. Superoxide Dismutase (EC 1.15.1.1), encoded by (Aliivibrio_salmonicida_A_A25_bc69__testmultiplegenomes.RAST.CDS.3270 or Aliivibrio_salmonicida_A_A25_bc69__testmultiplegenomes.RAST.CDS.3248) or Aliivibrio_salmonicida_A_A25_bc69__testmultiplegenomes.RAST.CDS.1898.
- Hydrogen peroxide + Reduced thioredoxin → 2 H2O + Oxidized thioredoxin in the cytosol. hydrogen peroxide reductase (thioredoxin) (EC 1.11.1.15, 1.11.1.16), encoded by Aliivibrio_salmonicida_A_A25_bc69__testmultiplegenomes.RAST.CDS.2220.
- 2 Hydrogen peroxide → 2 H2O + O2 in the cytosol. Hydrogen-Peroxide:Hydrogen-Peroxide Oxidoreductase Ec:1.11.1.6, encoded by Aliivibrio_salmonicida_A_A25_bc69__testmultiplegenomes.RAST.CDS.3775.

Subsystem: ROS detoxification